One subsystem of EMBL GEMs Prevotella bivia DSM 20514, a genome-scale metabolic model of Prevotella bivia DSM 20514: 6 reactions and 6 genes.
The model file names no subsystems; reactions are grouped by the subsystem or pathway that their identifiers have in BiGG, VMH, KEGG or MetaCyc, so a group may be only a fragment of its pathway.

1. Nicotinate-mononucleotide adenylyltransferase, EC 6.3.5.1
   ATP + Deamino-NAD+ + L-Glutamine + H2O → AMP + L-Glutamate + H+ + NAD+ + Diphosphate  (cytosol)
   Genes: PREBIDRAFT_RS01250

2. Nicotinamide ribonucleotide phosphohydrolase, EC 3.1.3.5
   H2O + NMN → Phosphate + N Ribosylnicotinamide C11H15N2O5  (cytosol)
   Genes: sucC or surE or PREBIDRAFT_RS07235 or PREBIDRAFT_RS07230

3. Purine nucleoside phosphorylase, EC 2.4.2.1
   Phosphate + N Ribosylnicotinamide C11H15N2O5 ⇌ H+ + Nicotinamide + Alpha-D-Ribose 1-phosphate  (cytosol)
   Genes: PREBIDRAFT_RS04280

4. Nucleotide phosphatase, EC 2.4.2.1
   H+ + Nicotinate + Alpha-D-Ribose 1-phosphate → Phosphate + Nicotinate D-ribonucleoside  (cytosol)
   Genes: PREBIDRAFT_RS04280

5. Nicotinate D-ribonucleotide synthase (ATP), EC 2.7.1.173
   ATP + Nicotinate D-ribonucleoside → ADP + H+ + Nicotinate D-ribonucleotide  (cytosol)
   Genes: sucC or PREBIDRAFT_RS07235 or PREBIDRAFT_RS07230

6. 5'-nucleotidase, EC 3.1.3.5
   H2O + Nicotinate D-ribonucleotide → Phosphate + Nicotinate D-ribonucleoside  (cytosol)
   Genes: surE or PREBIDRAFT_RS07230

Subsystem: NAD Metabolism